One subsystem of Pseudomonas aeruginosa PAO1 SEED model (ModelSEED/ProjectNotebooks), a genome-scale metabolic model of Pseudomonas aeruginosa PAO1: 3 reactions and 2 genes.

1. Deoxyguanosine:orthophosphate ribosyltransferase, EC 2.4.2.1
   Phosphate + H+ + Deoxyguanosine ⇌ Guanine + deoxyribose-1-phosphate  (cytosol)
   Genes: peg.313

2. Deoxyadenosine:orthophosphate ribosyltransferase, EC 2.4.2.1
   Phosphate + H+ + Deoxyadenosine ⇌ Adenine + deoxyribose-1-phosphate  (cytosol)
   Genes: peg.313

3. Deoxyribokinase, EC 2.7.1.15
   ADP + deoxyribose-5-phosphate ⇌ ATP + Thyminose  (cytosol)
   Genes: peg.1950

Genes: peg.313, peg.1950

Subsystem: Deoxyribose and Deoxynucleoside Catabolism